Pathway: Biosynthesis of secondary metabolites - Mycobacterium tuberculosis HKBS1 (part 2 of 3)
KEGG pathway mtq01110
Organism: Mycobacterium tuberculosis HKBS1 (Prokaryotes > Bacteria > Actinomycetota > Mycobacterium)
Derived from the reference map by orthology, which does not show that the pathway is active here.

[Tryptophan biosynthesis, chorismate => tryptophan (module M00023, partly present)]
(5) Indoleglycerol phosphate <=> L-Tryptophan. L-Serine + Indoleglycerol phosphate <=> L-Tryptophan + D-Glyceraldehyde 3-phosphate + H2O (R02722, EC 4.2.1.20). Catalysed by tryptophan synthase alpha chain: trpA (HKBS1_1705); tryptophan synthase beta chain: trpB (HKBS1_1704).

[Trehalose biosynthesis, D-glucose-1P => trehalose (module M00565, partly present)]
(1) D-Glucose 1-phosphate <=> ADP-glucose. ATP + D-Glucose 1-phosphate <=> Diphosphate + ADP-glucose (R00948, EC 2.7.7.27). Catalysed by glucose-1-phosphate adenylyltransferase: glgC (HKBS1_1294).
(2) ADP-glucose <=> Amylose. Reaction R02421. No gene is listed for this step.
(3) Amylose <=> Starch (R02110, EC 2.4.1.18). Catalysed by 1,4-alpha-glucan branching enzyme: glgB (HKBS1_1414); 1,4-alpha-glucan branching enzyme: HKBS1_3196.
(4) Starch <=> Maltodextrin. Starch + n H2O <=> (n+1) Maltodextrin (R11261, EC 3.2.1.68). Catalysed by isoamylase: treX (HKBS1_1671).
(5) Maltodextrin <=> 1-alpha-D-[(1->4)-alpha-D-Glucosyl](n-1)-alpha-D-glucopyranoside (R01824, EC 5.4.99.15). Catalysed by (1->4)-alpha-D-glucan 1-alpha-D-glucosylmutase: treY (HKBS1_1670).
(6) 1-alpha-D-[(1->4)-alpha-D-Glucosyl](n-1)-alpha-D-glucopyranoside <=> alpha,alpha-Trehalose. 1-alpha-D-[(1->4)-alpha-D-Glucosyl](n-1)-alpha-D-glucopyranoside + H2O <=> alpha,alpha-Trehalose + Maltodextrin (R11256, EC 3.2.1.141). Catalysed by maltooligosyltrehalose trehalohydrolase: treZ (HKBS1_1669).

[Phenylalanine biosynthesis, chorismate => phenylpyruvate => phenylalanine (module M00024, partly present)]
(1) Chorismate <=> Prephenate (R01715, EC 5.4.99.5). Catalysed by chorismate mutase: HKBS1_0998, HKBS1_1978.
(2) Prephenate <=> Phenylpyruvate. Prephenate <=> Phenylpyruvate + H2O + CO2 (R01373, EC 4.2.1.51). Catalysed by prephenate dehydratase: pheA (HKBS1_4063).
(3) Phenylpyruvate <=> L-Phenylalanine. L-Phenylalanine + 2-Oxoglutarate <=> Phenylpyruvate + L-Glutamate (R00694, EC 2.6.1.9). Catalysed by histidinol-phosphate aminotransferase: hisC1, cobC, hisC2.

[Further reactions]
- Obtusifoliol <=> 4alpha-Methyl-5alpha-ergosta-8,14,24(28)-trien-3beta-ol. Obtusifoliol + 3 [Reduced NADPH---hemoprotein reductase] + 3 Oxygen <=> 4alpha-Methyl-5alpha-ergosta-8,14,24(28)-trien-3beta-ol + Formate + 3 [Oxidized NADPH---hemoprotein reductase] + 4 H2O (R05731, EC 1.14.14.154). Catalysed by sterol 14alpha-demethylase: cyp51 (HKBS1_0803).
- Lanosterol <=> 4,4-Dimethyl-5alpha-cholesta-8,14,24-trien-3beta-ol. Lanosterol + 3 [Reduced NADPH---hemoprotein reductase] + 3 Oxygen <=> 4,4-Dimethyl-5alpha-cholesta-8,14,24-trien-3beta-ol + Formate + 3 [Oxidized NADPH---hemoprotein reductase] + 4 H2O (R05640, EC 1.14.14.154). Catalysed by sterol 14alpha-demethylase: cyp51.
- 3-Oxo-OPC8-CoA <=> OPC6-CoA. OPC6-CoA + Acetyl-CoA <=> CoA + 3-Oxo-OPC8-CoA (R07891, EC 2.3.1.16). Catalysed by acetyl-CoA acyltransferase: ltp1 (HKBS1_2942), fadA5 (HKBS1_3759), fadA6 (HKBS1_3769).
- 3-Oxo-OPC6-CoA <=> OPC4-CoA. OPC4-CoA + Acetyl-CoA <=> CoA + 3-Oxo-OPC6-CoA (R07895, EC 2.3.1.16). Catalysed by acetyl-CoA acyltransferase: ltp1, fadA5, fadA6.
- 3-Oxo-OPC4-CoA <=> (+)-7-Isojasmonic acid CoA. (+)-7-Isojasmonic acid CoA + Acetyl-CoA <=> CoA + 3-Oxo-OPC4-CoA (R07899, EC 2.3.1.16). Catalysed by acetyl-CoA acyltransferase: ltp1, fadA5, fadA6.
- Geranylgeranyl diphosphate <=> Prephytoene diphosphate. 2 Geranylgeranyl diphosphate <=> Diphosphate + Prephytoene diphosphate (R02065, EC 2.5.1.32). Catalysed by 15-cis-phytoene synthase: phyA (HKBS1_3598).
- Prephytoene diphosphate <=> 15-cis-Phytoene. Prephytoene diphosphate <=> Diphosphate + 15-cis-Phytoene (R04218, EC 2.5.1.32). Catalysed by 15-cis-phytoene synthase: phyA.
- Acetyl-CoA <=> Acetoacetyl-CoA. 2 Acetyl-CoA <=> CoA + Acetoacetyl-CoA (R00238, EC 2.3.1.16, 2.3.1.9). Catalysed by acetyl-CoA C-acetyltransferase: fadA2 (HKBS1_0260), fadA (HKBS1_0902), HKBS1_0962, fadA3 (HKBS1_1137), fadA4 (HKBS1_1411), HKBS1_1960, ltp3 (HKBS1_3736); acetyl-CoA acyltransferase: ltp1, fadA5, fadA6.
- 2-Phosphoglycolate <=> Glycolate. 2-Phosphoglycolate + H2O <=> Glycolate + Orthophosphate (R01334, EC 3.1.3.18). Catalysed by phosphoglycolate phosphatase: HKBS1_2362.
- Glycolate + Oxygen <=> Glyoxylate + Hydrogen peroxide (R00475, EC 1.1.3.15). Catalysed by glycolate dehydrogenase FAD-linked subunit: HKBS1_1339, HKBS1_2408.
- Glycine <=> L-Serine. 5,10-Methylenetetrahydrofolate + Glycine + H2O <=> Tetrahydrofolate + L-Serine (R00945, EC 2.1.2.1). Catalysed by glycine hydroxymethyltransferase: glyA2 (HKBS1_0077), glyA (HKBS1_1160).
- Glycine <=> Ammonia. Glycine + Tetrahydrofolate + NAD+ <=> 5,10-Methylenetetrahydrofolate + Ammonia + CO2 + NADH + H+ (R01221, EC 1.4.1.27). Catalysed by glycine cleavage system P protein (glycine dehydrogenase): gcvB (HKBS1_1925); dihydrolipoyl dehydrogenase: lpd (HKBS1_0480); glycine cleavage system T protein (aminomethyltransferase): gcvT (HKBS1_2337); glycine cleavage system H protein: gcvH (HKBS1_1919).
- Chorismate <=> 4-Hydroxybenzoate. 4-Hydroxybenzoate + Pyruvate <=> Chorismate (R01302, EC 4.1.3.40). Catalysed by chorismate lyase: HKBS1_3102.
- 2-Methoxy-6-all-trans-polyprenyl-1,4-benzoquinol <=> 5-Methoxy-2-methyl-3-(all-trans-polyprenyl)benzene-1,4-diol. S-Adenosyl-L-methionine + 2-Methoxy-6-all-trans-polyprenyl-1,4-benzoquinol <=> S-Adenosyl-L-homocysteine + 5-Methoxy-2-methyl-3-(all-trans-polyprenyl)benzene-1,4-diol (R09737, EC 2.1.1.201). Catalysed by demethylmenaquinone methyltransferase / 2-methoxy-6-polyprenyl-1,4-benzoquinol methylase: menH.
- D-Fructose 6-phosphate <=> D-Mannose 6-phosphate. D-Mannose 6-phosphate <=> D-Fructose 6-phosphate (R00772, EC 5.3.1.8). Catalysed by mannose-6-phosphate isomerase: manA (HKBS1_3441).
- D-Mannose 6-phosphate <=> D-Mannose 1-phosphate (R01818, EC 5.4.2.8). Catalysed by phosphomannomutase: manB1 (HKBS1_3443), pmmB (HKBS1_3496).
- D-Mannose 1-phosphate <=> GDP-mannose. GTP + D-Mannose 1-phosphate <=> Diphosphate + GDP-mannose (R00885, EC 2.7.7.13). Catalysed by mannose-1-phosphate guanylyltransferase: manB2 (HKBS1_3452).
- Anthraniloyl-CoA <=> 2-Methylquinolin-4-ol. Anthraniloyl-CoA + 2 Malonyl-CoA <=> 2-Methylquinolin-4-ol + 3 CO2 + 3 CoA (R12049, EC 2.3.1.-). Catalysed by acyl carrier protein: HKBS1_1432, acpP (HKBS1_2374).
- Indoleglycerol phosphate <=> Indole. Indoleglycerol phosphate <=> Indole + D-Glyceraldehyde 3-phosphate (R02340, EC 4.2.1.20). Catalysed by tryptophan synthase alpha chain: trpA; tryptophan synthase beta chain: trpB.
- L-Methionine <=> S-Adenosyl-L-methionine. Orthophosphate + Diphosphate + S-Adenosyl-L-methionine <=> ATP + L-Methionine + H2O (R00177, EC 2.5.1.6). Catalysed by S-adenosylmethionine synthetase: metK (HKBS1_1486).
- L-4-Hydroxyphenylglycine + L-Arginine + L-Serine <=> Nocardicin G. 5 ATP + 3 L-4-Hydroxyphenylglycine + L-Arginine + L-Serine + H2O <=> 5 AMP + 5 Diphosphate + Nocardicin G + L-4-Hydroxyphenylglycyl-L-arginine (R10880). Catalysed by MbtH protein: mbtH (HKBS1_2514).
- Fe-coproporphyrin III <=> Heme. Fe-coproporphyrin III + 2 Hydrogen peroxide <=> Heme + 2 CO2 + 4 H2O (R11522, EC 1.3.98.5). Catalysed by hydrogen peroxide-dependent heme synthase: HKBS1_2826.
- L-Arogenate <=> L-Phenylalanine. L-Arogenate <=> L-Phenylalanine + H2O + CO2 (R00691, EC 4.2.1.51). Catalysed by prephenate dehydratase: pheA.
- Lanosterol <=> 4,4-Dimethyl-5alpha-cholesta-8,14,24-trien-3beta-ol. Lanosterol + 6 Reduced ferredoxin + 6 H+ + 3 Oxygen <=> 4,4-Dimethyl-5alpha-cholesta-8,14,24-trien-3beta-ol + Formate + 6 Oxidized ferredoxin + 4 H2O (R12323, EC 1.14.15.36). Catalysed by sterol 14alpha-demethylase: cyp51.
- Acyl-carrier protein + Malonyl-CoA <=> Malonyl-[acyl-carrier protein]. Malonyl-CoA + Acyl-carrier protein <=> CoA + Malonyl-[acyl-carrier protein] (R01626, EC 2.3.1.39). Catalysed by [acyl-carrier-protein] S-malonyltransferase: fabD2 (HKBS1_0681), fabD (HKBS1_2373).
- Links Long-chain acyl-[acyl-carrier protein] + Malonyl-[acyl-carrier protein] and Acyl-carrier protein + Long-chain 3-oxoacyl-[acyl-carrier protein]. Long-chain acyl-[acyl-carrier protein] + Malonyl-[acyl-carrier protein] <=> Long-chain 3-oxoacyl-[acyl-carrier protein] + CO2 + Acyl-carrier protein (R13258, EC 2.3.1.293). Catalysed by meromycolic acid 3-oxoacyl-[acyl-carrier protein] synthase I: HKBS1_2375.
- Links Very-long-chain acyl-[acyl-carrier protein] + Malonyl-[acyl-carrier protein] and Acyl-carrier protein + Very-long-chain 3-oxoacyl-[acyl-carrier protein]. Very-long-chain acyl-[acyl-carrier protein] + Malonyl-[acyl-carrier protein] <=> Very-long-chain 3-oxoacyl-[acyl-carrier protein] + CO2 + Acyl-carrier protein (R13262, EC 2.3.1.293). Catalysed by meromycolic acid 3-oxoacyl-[acyl-carrier protein] synthase I: HKBS1_2375.
- Ultra-long-chain mono-unsaturated acyl-[acyl-carrier protein] + Malonyl-[acyl-carrier protein] <=> Ultra-long-chain mono-unsaturated 3-oxo-fatty acyl-[acyl-carrier protein]. Ultra-long-chain mono-unsaturated acyl-[acyl-carrier protein] + Malonyl-[acyl-carrier protein] <=> Ultra-long-chain mono-unsaturated 3-oxo-fatty acyl-[acyl-carrier protein] + CO2 + Acyl-carrier protein (R13266, EC 2.3.1.293). Catalysed by meromycolic acid 3-oxoacyl-[acyl-carrier protein] synthase I: HKBS1_2375.
- Ultra-long-chain mono-unsaturated 3-oxo-fatty acyl-[acyl-carrier protein] <=> Ultra-long-chain mono-unsaturated (3R)-3-hydroxyacyl-[acyl-carrier protein]. Ultra-long-chain mono-unsaturated (3R)-3-hydroxyacyl-[acyl-carrier protein] + NADP+ <=> Ultra-long-chain mono-unsaturated 3-oxo-fatty acyl-[acyl-carrier protein] + NADPH + H+ (R13267, EC 1.1.1.-). Catalysed by meromycolic acid 3-oxoacyl-[acyl-carrier protein] reductase: fabG1 (HKBS1_1584).
- Ultra-long-chain mono-unsaturated (3R)-3-hydroxyacyl-[acyl-carrier protein] <=> Ultra-long-chain mono-unsaturated trans-2-enoyl-[acyl-carrier protein]. Ultra-long-chain mono-unsaturated (3R)-3-hydroxyacyl-[acyl-carrier protein] <=> Ultra-long-chain mono-unsaturated trans-2-enoyl-[acyl-carrier protein] + H2O (R13268, EC 4.2.1.-). Catalysed by meromycolic acid (3R)-3-hydroxyacyl-[acyl-carrier protein] dehydratase HadA: HKBS1_0667; meromycolic acid (3R)-3-hydroxyacyl-[acyl-carrier protein] dehydratase HadB: hadB (HKBS1_0668).
- Ultra-long-chain mono-unsaturated trans-2-enoyl-[acyl-carrier protein] <=> Ultra-long-chain mono-unsaturated acyl-[acyl-carrier protein]. Ultra-long-chain mono-unsaturated acyl-[acyl-carrier protein] + NAD+ <=> Ultra-long-chain mono-unsaturated trans-2-enoyl-[acyl-carrier protein] + NADH + H+ (R13269, EC 1.3.1.118). Catalysed by meromycolic acid enoyl-[acyl-carrier protein] reductase: inhA (HKBS1_1585).
- Ultra-long-chain di-unsaturated acyl-[acyl-carrier protein] + Malonyl-[acyl-carrier protein] <=> Ultra-long-chain di-unsaturated 3-oxo-fatty acyl-[acyl-carrier protein]. Ultra-long-chain di-unsaturated acyl-[acyl-carrier protein] + Malonyl-[acyl-carrier protein] <=> Ultra-long-chain di-unsaturated 3-oxo-fatty acyl-[acyl-carrier protein] + CO2 + Acyl-carrier protein (R13270, EC 2.3.1.294). Catalysed by meromycolic acid 3-oxoacyl-[acyl-carrier protein] synthase II: kasB (HKBS1_2376).
- Ultra-long-chain di-unsaturated 3-oxo-fatty acyl-[acyl-carrier protein] <=> Ultra-long-chain di-unsaturated (3R)-3-hydroxyacyl-[acyl-carrier protein]. Ultra-long-chain di-unsaturated (3R)-3-hydroxyacyl-[acyl-carrier protein] + NADP+ <=> Ultra-long-chain di-unsaturated 3-oxo-fatty acyl-[acyl-carrier protein] + NADPH + H+ (R13271, EC 1.1.1.-). Catalysed by meromycolic acid 3-oxoacyl-[acyl-carrier protein] reductase: fabG1.
- Ultra-long-chain di-unsaturated (3R)-3-hydroxyacyl-[acyl-carrier protein] <=> Ultra-long-chain di-unsaturated trans-2-enoyl-[acyl-carrier protein]. Ultra-long-chain di-unsaturated (3R)-3-hydroxyacyl-[acyl-carrier protein] <=> Ultra-long-chain di-unsaturated trans-2-enoyl-[acyl-carrier protein] + H2O (R13272, EC 4.2.1.-). Catalysed by meromycolic acid (3R)-3-hydroxyacyl-[acyl-carrier protein] dehydratase HadB: hadB; meromycolic acid (3R)-3-hydroxyacyl-[acyl-carrier protein] dehydratase HadC: HKBS1_0669; meromycolic acid (3R)-3-hydroxyacyl-[acyl-carrier protein] dehydratase HadD: HKBS1_0526.
- Ultra-long-chain di-unsaturated trans-2-enoyl-[acyl-carrier protein] <=> Ultra-long-chain di-unsaturated acyl-[acyl-carrier protein]. Ultra-long-chain di-unsaturated acyl-[acyl-carrier protein] + NAD+ <=> Ultra-long-chain di-unsaturated trans-2-enoyl-[acyl-carrier protein] + NADH + H+ (R13273, EC 1.3.1.118). Catalysed by meromycolic acid enoyl-[acyl-carrier protein] reductase: inhA.
- Acetyl-CoA <=> Malonyl-CoA. ATP + Acetyl-CoA + HCO3- <=> ADP + Orthophosphate + Malonyl-CoA (R00742, EC 6.4.1.2). Catalysed by acetyl-CoA carboxylase biotin carboxyl carrier protein: HKBS1_3405; acetyl-CoA/propionyl-CoA/long-chain acyl-CoA carboxylase, biotin carboxylase, biotin carboxyl carrier protein: accA3 (HKBS1_3473); acetyl-CoA/propionyl-CoA carboxylase carboxyl transferase subunit: accD6 (HKBS1_2377).
- Acetaldehyde <=> Acetate. Acetaldehyde + NAD+ + H2O <=> Acetate + NADH + H+ (R00710, EC 1.2.1.3). Catalysed by aldehyde dehydrogenase (NAD+): HKBS1_0158, HKBS1_0239, aldA (HKBS1_0807).
- Acetate <=> Acetyl-CoA. ATP + Acetate + CoA <=> AMP + Diphosphate + Acetyl-CoA (R00235, EC 6.2.1.1). Catalysed by acetyl-CoA synthetase: acs (HKBS1_3883).
- Propanoyl-CoA + Acetyl-CoA <=> 2-Methylacetoacetyl-CoA. Propanoyl-CoA + Acetyl-CoA <=> CoA + 2-Methylacetoacetyl-CoA (R00927, EC 2.3.1.16). Catalysed by acetyl-CoA acyltransferase: ltp1, fadA5, fadA6.
- cis-beta-D-Glucosyl-2-hydroxycinnamate <=> cis-2-Hydroxycinnamate. cis-beta-D-Glucosyl-2-hydroxycinnamate + H2O <=> cis-2-Hydroxycinnamate + D-Glucose (R04998, EC 3.2.1.21). Catalysed by beta-glucosidase: bglS (HKBS1_0201).
- Acetaldehyde <=> Acetate. Acetaldehyde + NADP+ + H2O <=> Acetate + NADPH + H+ (R00711, EC 1.2.1.-). Catalysed by aldehyde dehydrogenase: HKBS1_0476.
- Malonyl-CoA <=> Dodecanoyl-[acyl-carrier protein]. Malonyl-CoA + Acetyl-CoA <=> Dodecanoyl-[acyl-carrier protein] (R11671). Catalysed by 3-oxoacyl-[acyl-carrier protein] reductase: fabG4 (HKBS1_0259), fabG2 (HKBS1_1438); [acyl-carrier-protein] S-malonyltransferase: fabD2, fabD.
- Pyruvate <=> Phosphoenolpyruvate. ATP + Pyruvate <=> ADP + Phosphoenolpyruvate (R00200, EC 2.7.1.40). Catalysed by pyruvate kinase: pykA (HKBS1_1710).
- Pyruvate <=> Acetyl-CoA. Pyruvate + CoA + NAD+ <=> Acetyl-CoA + CO2 + NADH + H+ (R00209, EC 1.2.1.104). Catalysed by pyruvate dehydrogenase E1 component: aceE (HKBS1_2370); dihydrolipoyl dehydrogenase: lpd; pyruvate dehydrogenase E2 component (dihydrolipoyllysine-residue acetyltransferase): dlaT (HKBS1_2341).
- Pyruvate <=> Acetyl-CoA. 2 Reduced ferredoxin + Acetyl-CoA + CO2 + 2 H+ <=> 2 Oxidized ferredoxin + Pyruvate + CoA (R01196, EC 1.2.7.11). Catalysed by 2-oxoglutarate/2-oxoacid ferredoxin oxidoreductase subunit alpha: HKBS1_2600; 2-oxoglutarate/2-oxoacid ferredoxin oxidoreductase subunit beta: HKBS1_2599.
- Oxaloacetate <=> Phosphoenolpyruvate. GTP + Oxaloacetate <=> GDP + Phosphoenolpyruvate + CO2 (R00431, EC 4.1.1.32). Catalysed by phosphoenolpyruvate carboxykinase (GTP): pckA (HKBS1_0227).
- Oxaloacetate <=> Phosphoenolpyruvate. ITP + Oxaloacetate <=> IDP + Phosphoenolpyruvate + CO2 (R00726, EC 4.1.1.32). Catalysed by phosphoenolpyruvate carboxykinase (GTP): pckA.
- Sinapyl alcohol <=> Syringyl lignin (R03919, EC 1.11.1.21). Catalysed by catalase-peroxidase: katG (HKBS1_2004).
- Dopamine <=> 3,4-Dihydroxyphenylacetaldehyde. Dopamine + H2O + Oxygen <=> 3,4-Dihydroxyphenylacetaldehyde + Ammonia + Hydrogen peroxide (R04300, EC 1.4.3.4). Catalysed by monoamine oxidase: aofH (HKBS1_3345).
- L-Tyrosine <=> 3-(4-Hydroxyphenyl)pyruvate. L-Tyrosine + 2-Oxoglutarate <=> 3-(4-Hydroxyphenyl)pyruvate + L-Glutamate (R00734, EC 2.6.1.9). Catalysed by histidinol-phosphate aminotransferase: hisC1, cobC, hisC2.
- Coniferyl alcohol <=> Guaiacyl lignin (R02596, EC 1.11.1.21). Catalysed by catalase-peroxidase: katG.
- 4-Coumaryl alcohol <=> p-Hydroxyphenyl lignin (R04007, EC 1.11.1.21). Catalysed by catalase-peroxidase: katG.
- Isopentenyl diphosphate + Geranyl diphosphate <=> 2-cis,6-trans-Farnesyl diphosphate. Geranyl diphosphate + Isopentenyl diphosphate <=> 2-cis,6-trans-Farnesyl diphosphate + Diphosphate (R08528, EC 2.5.1.68). Catalysed by short-chain Z-isoprenyl diphosphate synthase: HKBS1_1150.
- 2-cis,6-trans-Farnesyl diphosphate <=> trans,octacis-Decaprenyl diphosphate. 2-cis,6-trans-Farnesyl diphosphate + 7 Isopentenyl diphosphate <=> trans,octacis-Decaprenyl diphosphate + 7 Diphosphate (R09244, EC 2.5.1.86). Catalysed by trans,polycis-decaprenyl diphosphate synthase: HKBS1_2498.
- Dimethylallyl diphosphate <=> tRNA containing 6-isopentenyladenosine. Dimethylallyl diphosphate + tRNA adenine <=> Diphosphate + tRNA containing 6-isopentenyladenosine (R01122, EC 2.5.1.75). Catalysed by tRNA dimethylallyltransferase: miaA (HKBS1_2877).
- Dimethylallyl diphosphate <=> 1-Hydroxy-2-methyl-2-butenyl 4-diphosphate. Dimethylallyl diphosphate + 2 Oxidized ferredoxin + H2O <=> 1-Hydroxy-2-methyl-2-butenyl 4-diphosphate + 2 Reduced ferredoxin + 2 H+ (R08210, EC 1.17.7.4). Catalysed by 4-hydroxy-3-methylbut-2-en-1-yl diphosphate reductase: ispH, lytB1.
- 2,3-Dihydroxybenzoate <=> Enterochelin. 6 ATP + 3 2,3-Dihydroxybenzoate + 3 L-Serine <=> Enterochelin + 6 AMP + 6 Diphosphate (R07644, EC 6.3.2.14). Catalysed by enterobactin synthetase component D / holo-[acyl-carrier protein] synthase: HKBS1_2946.
- Isochorismate <=> Salicylate. Isochorismate <=> Salicylate + Pyruvate (R06602, EC 4.2.99.21). Catalysed by salicylate synthetase: mbtI (HKBS1_2523).
- L-Valine <=> 3-Methyl-2-oxobutanoic acid. L-Valine + Pyruvate <=> 3-Methyl-2-oxobutanoic acid + L-Alanine (R01215, EC 2.6.1.66). Catalysed by alanine-synthesizing transaminase: aspC (HKBS1_0353).
- 2-Oxoglutarate <=> Succinyl-CoA. 2 Reduced ferredoxin + Succinyl-CoA + CO2 + 2 H+ <=> 2 Oxidized ferredoxin + 2-Oxoglutarate + CoA (R01197, EC 1.2.7.11, 1.2.7.3). Catalysed by 2-oxoglutarate/2-oxoacid ferredoxin oxidoreductase subunit alpha: HKBS1_2600; 2-oxoglutarate/2-oxoacid ferredoxin oxidoreductase subunit beta: HKBS1_2599.
- 2-Oxoglutarate <=> Succinyl-CoA. 2-Oxoglutarate + CoA + NAD+ <=> Succinyl-CoA + CO2 + NADH + H+ (R08549, EC 1.2.1.105). Catalysed by dihydrolipoyl dehydrogenase: lpd; multifunctional 2-oxoglutarate metabolism enzyme: kgd (HKBS1_1330).
- L-Glutamate <=> 2-Oxoglutarate. 2 L-Glutamate + NADP+ <=> L-Glutamine + 2-Oxoglutarate + NADPH + H+ (R00114, EC 1.4.1.13). Catalysed by glutamate synthase (NADPH) large chain: gltB (HKBS1_4087); glutamate synthase (NADPH) small chain: gltD (HKBS1_4086).
- L-Glutamate <=> L-Glutamyl 5-phosphate. ATP + L-Glutamate <=> ADP + L-Glutamyl 5-phosphate (R00239, EC 2.7.2.11). Catalysed by glutamate 5-kinase: proB (HKBS1_2585).
- L-Glutamate <=> N-Acetyl-L-glutamate. Acetyl-CoA + L-Glutamate <=> CoA + N-Acetyl-L-glutamate (R00259, EC 2.3.1.1). Catalysed by amino-acid N-acetyltransferase: HKBS1_2898; glutamate N-acetyltransferase / amino-acid N-acetyltransferase: argJ (HKBS1_1747); N-acetylglutamate synthase: HKBS1_0445.
- N-Acetyl-L-glutamate <=> N-Acetyl-L-glutamate 5-phosphate. ATP + N-Acetyl-L-glutamate <=> ADP + N-Acetyl-L-glutamate 5-phosphate (R02649, EC 2.7.2.8). Catalysed by acetylglutamate kinase: argB (HKBS1_1748).
- Uroporphyrinogen I <=> Coproporphyrinogen I. Uroporphyrinogen I <=> Coproporphyrinogen I + 4 CO2 (R04972, EC 4.1.1.37). Catalysed by uroporphyrinogen decarboxylase: hemE.
- Coproporphyrinogen III <=> Coproporphyrin III. Coproporphyrinogen III + 3 Oxygen <=> Coproporphyrin III + 3 Hydrogen peroxide (R04178, EC 1.3.3.15). Catalysed by protoporphyrinogen/coproporphyrinogen III oxidase: hemY.
- Protoporphyrin <=> Magnesium protoporphyrin. ATP + Protoporphyrin + Magnesium cation + H2O <=> ADP + Orthophosphate + Magnesium protoporphyrin + 2 H+ (R03877, EC 6.6.1.1). Catalysed by magnesium chelatase subunit D: HKBS1_3000; magnesium chelatase subunit I: HKBS1_1008.
- Heme <=> Heme O. Heme + H2O + trans,trans-Farnesyl diphosphate <=> Heme O + Diphosphate (R07411, EC 2.5.1.141). Catalysed by heme o synthase: ctaB (HKBS1_1549).
- Heme O <=> Heme A. Heme O + H2O + 2 Acceptor <=> Heme A + 2 Reduced acceptor (R07412, EC 1.17.99.9). Catalysed by heme a synthase: HKBS1_1554.
- 3-Phospho-D-glycerate <=> 3-Phospho-D-glyceroyl phosphate. ATP + 3-Phospho-D-glycerate <=> ADP + 3-Phospho-D-glyceroyl phosphate (R01512, EC 2.7.2.3). Catalysed by phosphoglycerate kinase: pgk (HKBS1_1530).
- 3-Phospho-D-glycerate <=> 3-Phosphonooxypyruvate. 3-Phospho-D-glycerate + NAD+ <=> 3-Phosphonooxypyruvate + NADH + H+ (R01513, EC 1.1.1.95). Catalysed by D-3-phosphoglycerate dehydrogenase / 2-oxoglutarate reductase: serA2 (HKBS1_0764), serA1 (HKBS1_3153).
- L-Serine <=> Pyruvate. L-Serine <=> Pyruvate + Ammonia (R00220, EC 4.3.1.17, 4.3.1.19). Catalysed by L-serine dehydratase: sdaA (HKBS1_0076); threonine dehydratase: ilvA (HKBS1_1666).
- L-Serine <=> O-Phospho-L-serine. O-Phospho-L-serine + H2O <=> L-Serine + Orthophosphate (R00582, EC 3.1.3.3). Catalysed by phosphoserine phosphatase: serB2 (HKBS1_3208).
- O-Phospho-L-serine <=> 3-Phosphonooxypyruvate. O-Phospho-L-serine + 2-Oxoglutarate <=> 3-Phosphonooxypyruvate + L-Glutamate (R04173, EC 2.6.1.52). Catalysed by phosphoserine aminotransferase: serC (HKBS1_0927).
- L-Serine <=> L-Cysteine. L-Serine + Hydrogen sulfide <=> L-Cysteine + H2O (R00891, EC 4.2.1.22). Catalysed by cystathionine beta-synthase: cbs (HKBS1_1140).
- L-Serine <=> L-Cystathionine. L-Serine + L-Homocysteine <=> L-Cystathionine + H2O (R01290, EC 4.2.1.22). Catalysed by cystathionine beta-synthase: cbs.
- L-Cystathionine <=> L-Homocysteine. L-Cystathionine + H2O <=> L-Homocysteine + Ammonia + Pyruvate (R01286, EC 4.4.1.13). Catalysed by cysteine-S-conjugate beta-lyase: HKBS1_0080, HKBS1_2420.
- L-Homocysteine <=> L-Methionine. 5-Methyltetrahydrofolate + L-Homocysteine <=> Tetrahydrofolate + L-Methionine (R00946, EC 2.1.1.13). Catalysed by 5-methyltetrahydrofolate--homocysteine methyltransferase: metH (HKBS1_2247).
- 2-(2'-Methylthio)ethylmalic acid <=> 3-(2'-Methylthio)ethylmalic acid (R08620, EC 4.2.1.170). Catalysed by 3-isopropylmalate/(R)-2-methylmalate dehydratase large subunit: leuC.
- 2-Oxo-5-methylthiopentanoic acid <=> Homomethionine. 2-Oxo-5-methylthiopentanoic acid + L-Amino acid <=> Homomethionine + 2-Oxo acid (R08622, EC 2.6.1.-). Catalysed by branched-chain amino acid aminotransferase: ilvE.
- L-Homocysteine <=> L-Methionine. 5-Methyltetrahydropteroyltri-L-glutamate + L-Homocysteine <=> Tetrahydropteroyltri-L-glutamate + L-Methionine (R04405, EC 2.1.1.14). Catalysed by 5-methyltetrahydropteroyltriglutamate--homocysteine methyltransferase: HKBS1_1202.
- L-Homocysteine <=> L-Methionine. S-Methyl-L-methionine + L-Homocysteine <=> 2 L-Methionine (R11063, EC 2.1.1.10). Catalysed by homocysteine S-methyltransferase: mmuM (HKBS1_2603).
- D-Glycerate <=> 2-Phospho-D-glycerate. D-Glycerate + ATP <=> 2-Phospho-D-glycerate + ADP (R08572, EC 2.7.1.165). Catalysed by glycerate 2-kinase: HKBS1_2331.
- 2-Phospho-D-glycerate <=> Phosphoenolpyruvate. 2-Phospho-D-glycerate <=> Phosphoenolpyruvate + H2O (R00658, EC 4.2.1.11). Catalysed by enolase 1/2/3: HKBS1_1077.
- 2-Phospho-D-glycerate <=> 3-Phospho-D-glycerate (R01518, EC 5.4.2.11). Catalysed by 2,3-bisphosphoglycerate-dependent phosphoglycerate mutase: gpm1 (HKBS1_0509).
- Ammonia <=> L-Glutamine. L-Glutamine + H2O <=> L-Glutamate + Ammonia (R00256, EC 3.5.1.2, 6.3.5.5). Catalysed by carbamoyl-phosphate synthase large subunit: carB; carbamoyl-phosphate synthase small subunit: carA; phosphoribosylformylglycinamidine synthase subunit PurQ / glutaminase: purG (HKBS1_0829).
- L-Proline <=> (S)-1-Pyrroline-5-carboxylate. L-Proline + NAD+ <=> (S)-1-Pyrroline-5-carboxylate + NADH + H+ (R01248, EC 1.5.1.2). Catalysed by pyrroline-5-carboxylate reductase: proC (HKBS1_0521).
- L-Proline <=> (S)-1-Pyrroline-5-carboxylate. L-Proline + NADP+ <=> (S)-1-Pyrroline-5-carboxylate + NADPH + H+ (R01251, EC 1.5.1.2). Catalysed by pyrroline-5-carboxylate reductase: proC.
- L-Proline <=> (S)-1-Pyrroline-5-carboxylate. L-Proline + Quinone <=> (S)-1-Pyrroline-5-carboxylate + Hydroquinone (R01253, EC 1.5.5.2). Catalysed by proline dehydrogenase: HKBS1_1268.
- ATP + Glycerol <=> ADP + sn-Glycerol 3-phosphate (R00847, EC 2.7.1.30). Catalysed by glycerol kinase: glpK (HKBS1_3914).
- Links sn-Glycerol 3-phosphate and Glycerol. sn-Glycerol 3-phosphate + H2O <=> Glycerol + Orthophosphate (R00841, EC 3.1.3.21). Catalysed by glycerol-1-phosphatase: HKBS1_1786.
- Links 1-Acylglycerol and Glycerol. 1-Acylglycerol + H2O <=> Glycerol + Fatty acid (R01351, EC 3.1.1.23). Catalysed by acylglycerol lipase: HKBS1_0197.
- Links D-Glyceraldehyde and D-Glycerate. D-Glyceraldehyde + NAD+ + H2O <=> D-Glycerate + NADH + H+ (R01752, EC 1.2.1.3). Catalysed by aldehyde dehydrogenase (NAD+): HKBS1_0158, HKBS1_0239, aldA.
- Links Triacylglycerol and 1,2-Diacyl-sn-glycerol. Triacylglycerol + H2O <=> 1,2-Diacyl-sn-glycerol + Fatty acid (R02250, EC 3.1.1.3). Catalysed by triacylglycerol lipase: HKBS1_3264.
- Phosphatidate <=> CDP-diacylglycerol. CDP-diacylglycerol + H2O <=> CMP + Phosphatidate (R01797, EC 3.6.1.26). Catalysed by CDP-diacylglycerol pyrophosphatase: cdh (HKBS1_2416).
- CDP-diacylglycerol <=> Phosphatidylserine. CDP-diacylglycerol + L-Serine <=> CMP + Phosphatidylserine (R01800, EC 2.7.8.8). Catalysed by CDP-diacylglycerol---serine O-phosphatidyltransferase: pssA (HKBS1_0453).
- Phosphatidylserine <=> Phosphatidylethanolamine. Phosphatidylserine <=> Phosphatidylethanolamine + CO2 (R02055, EC 4.1.1.65). Catalysed by phosphatidylserine decarboxylase: psd (HKBS1_0454).
- Phosphatidate <=> CDP-diacylglycerol. CTP + Phosphatidate <=> Diphosphate + CDP-diacylglycerol (R01799, EC 2.7.7.41). Catalysed by phosphatidate cytidylyltransferase: cdsA (HKBS1_3033).
- Phosphatidate <=> 1-Acyl-sn-glycerol 3-phosphate. Phosphatidate + CoA <=> 1-Acyl-sn-glycerol 3-phosphate + Acyl-CoA (R02241, EC 2.3.1.51). Catalysed by 1-acyl-sn-glycerol-3-phosphate acyltransferase: HKBS1_2307.
- Phosphatidylcholine <=> 1,2-Diacyl-sn-glycerol. Phosphatidylcholine + H2O <=> 1,2-Diacyl-sn-glycerol + Choline phosphate (R01312, EC 3.1.4.3). Catalysed by phospholipase C: plcC (HKBS1_2484), plcB (HKBS1_2485), plcA (HKBS1_2486).
- 1,2-Diacyl-sn-glycerol <=> Phosphatidate. ATP + 1,2-Diacyl-sn-glycerol <=> ADP + Phosphatidate (R02240, EC 2.7.1.107). Catalysed by diacylglycerol kinase (ATP): HKBS1_2382.
- Links Triacylglycerol and 1,2-Diacyl-sn-glycerol. Triacylglycerol + CoA <=> 1,2-Diacyl-sn-glycerol + Acyl-CoA (R02251, EC 2.3.1.20). Catalysed by wax synthase / diacylglycerol O-acyltransferase: HKBS1_0237, HKBS1_0941, HKBS1_1519, HKBS1_2412, HKBS1_2628, HKBS1_3253, HKBS1_3254, HKBS1_3304, HKBS1_3420, HKBS1_3569, HKBS1_3692, HKBS1_3955, HKBS1_3962; diacylglycerol O-acyltransferase / trehalose O-mycolyltransferase / mycolyltransferase Ag85: fbpC (HKBS1_0139), fbpB (HKBS1_1979), fbpA (HKBS1_4029).
- Phosphatidylethanolamine <=> 1,2-Diacyl-sn-glycerol. Phosphatidylethanolamine + H2O <=> 1,2-Diacyl-sn-glycerol + Ethanolamine phosphate (R02052, EC 3.1.4.3). Catalysed by phospholipase C: plcC, plcB, plcA.
- ADP <=> ATP. ATP + NDP <=> ADP + Nucleoside triphosphate (R00331, EC 2.7.4.6). Catalysed by nucleoside-diphosphate kinase: ndk (HKBS1_2591).
- L-Ornithine <=> L-Glutamate 5-semialdehyde. L-Ornithine + 2-Oxoglutarate <=> L-Glutamate 5-semialdehyde + L-Glutamate (R00667, EC 2.6.1.13). Catalysed by ornithine--oxo-acid transaminase: rocD1 (HKBS1_2454).
- L-Glutamate 5-semialdehyde <=> L-Glutamyl 5-phosphate. L-Glutamate 5-semialdehyde + Orthophosphate + NADP+ <=> L-Glutamyl 5-phosphate + NADPH + H+ (R03313, EC 1.2.1.41). Catalysed by glutamate-5-semialdehyde dehydrogenase: proA (HKBS1_2569).
- N-Acetyl-L-glutamate 5-semialdehyde <=> N-Acetyl-L-glutamate 5-phosphate. N-Acetyl-L-glutamate 5-semialdehyde + Orthophosphate + NADP+ <=> N-Acetyl-L-glutamate 5-phosphate + NADPH + H+ (R03443, EC 1.2.1.38). Catalysed by N-acetyl-gamma-glutamyl-phosphate reductase: argC (HKBS1_1746).
- S-Adenosylmethioninamine + Putrescine <=> Spermidine. S-Adenosylmethioninamine + Putrescine <=> 5'-Methylthioadenosine + Spermidine (R01920, EC 2.5.1.16). Catalysed by spermidine synthase: speE (HKBS1_2750).
- sn-Glycerol 3-phosphate <=> Glycerone phosphate. sn-Glycerol 3-phosphate + NAD+ <=> Glycerone phosphate + NADH + H+ (R00842, EC 1.1.1.94). Catalysed by glycerol-3-phosphate dehydrogenase (NAD(P)+): HKBS1_0588, gpdA2 (HKBS1_3139).
- sn-Glycerol 3-phosphate <=> Glycerone phosphate. sn-Glycerol 3-phosphate + NADP+ <=> Glycerone phosphate + NADPH + H+ (R00844, EC 1.1.1.94). Catalysed by glycerol-3-phosphate dehydrogenase (NAD(P)+): HKBS1_0588, gpdA2.
- sn-Glycerol 3-phosphate <=> Glycerone phosphate. sn-Glycerol 3-phosphate + FAD <=> Glycerone phosphate + FADH2 (R00848, EC 1.1.5.3). Catalysed by glycerol-3-phosphate dehydrogenase: glpD1 (HKBS1_2379), glpD2 (HKBS1_3490).
